One subsystem of P3_G6 (Mvgnu/glyclact), a genome-scale metabolic model of an organism or community that the file does not name: 14 reactions and 6 genes.
The model file names no subsystems; reactions are grouped by the subsystem or pathway that their identifiers have in BiGG, VMH, KEGG or MetaCyc, so a group may be only a fragment of its pathway.

1. 4-(2-Aminoethyl)-1,2-benzenediol:oxygen oxidoreductase(deaminating)(flavin-containing), EC 1.4.3.21, 1.4.3.4, 1.4.9.2, 1.4.99.4
   Dopamine + H2O + O2 => 3,4-Dihydroxyphenylacetaldehyde + Hydrogen peroxide + Ammonium  (periplasm)
   Genes: ACHFPADA_03277
   Rhea 27946, 27947; KEGG R04300; MetaNetX MNXR94989

2. Allantoinase, EC 3.5.2.5
   Allantoin + H2O => Allantoate + H+  (cytosol)
   Rhea 30819, 30820; MetaNetX MNXR95769

3. Glycine cleavage system, cytosol, EC 1.4.4.2, 1.8.1.4, 2.1.2.10
   CO2 + 5,10-Methylenetetrahydrofolate + NADH + Ammonium => Glycine + NAD+ + 5,6,7,8-Tetrahydrofolate  (cytosol)
   Genes: ACHFPADA_03355
   Rhea 27758, 27759; KEGG R01221; MetaNetX MNXR100330

4. Carboxylic acid dissociation
   CO2 + H2O <=> Carbonic acid  (cytosol)
   Genes: ACHFPADA_02813
   MetaNetX MNXR138493

5. Nitrate reductase (Ubiquinol-8)
   Nitrate [periplasm] + Ubiquinol-8 [cytosol] => H2O [periplasm] + Nitrite [periplasm] + Ubiquinone-8 [cytosol]
   Rhea 29123, 29124; MetaNetX MNXR101987

6. Nitric oxide dioxygenase, EC 1.14.12.17
   NADH + 2 Nitric oxide + 2 O2 => H+ + NAD+ + 2 Nitrate  (cytosol)
   Genes: ACHFPADA_01594
   Rhea 19469, 19470; KEGG R05724; MetaNetX MNXR101996

7. Nitric oxide dioxygenase, EC 1.14.12.17
   NADPH + 2 Nitric oxide + 2 O2 => H+ + NADP+ + 2 Nitrate  (cytosol)
   Genes: ACHFPADA_01594
   Rhea 19465, 19466; KEGG R05725; MetaNetX MNXR101997

8. Nitrite reductase (NADH)
   4 H+ + 3 NADH + Nitrite => H2O + 3 NAD+ + Ammonium hydroxide  (cytosol)
   Genes: ACHFPADA_01484
   MetaNetX MNXR102068

9. Nitrite reductase (NADPH), EC 1.7.1.4
   4 H+ + 3 NADPH + Nitrite => H2O + 3 NADP+ + Ammonium hydroxide  (cytosol)
   Genes: ACHFPADA_01484
   MetaNetX MNXR102069

10. Phenethylamine oxidase, EC 1.4.3.21, 1.4.3.22, 1.4.3.4, 1.4.3.6
   H2O + O2 + Phenethylamine => Hydrogen peroxide + Ammonium + Phenylacetaldehyde  (periplasm)
   Genes: ACHFPADA_03277
   Rhea 25265, 25266; KEGG R02613; MetaNetX MNXR102461

11. Tyramine:oxygen oxidoreductase(deaminating)(flavin-containing) (periplasm), EC 1.4.3.21, 1.4.3.22, 1.4.3.4, 1.4.9.2, 1.4.99.4
   H2O + O2 + Tyramine => 4-Hydroxyphenylacetaldehyde + Hydrogen peroxide + Ammonium  (periplasm)
   Genes: ACHFPADA_03277
   Rhea 30591, 30592; KEGG R02382; MetaNetX MNXR104996

12. Ureidoglycolate hydrolase, EC 3.5.1.116, 3.5.3.19
   H2O + 2 H+ + (-)-Ureidoglycolate => CO2 + Glyoxylate + 2 Ammonium  (cytosol)
   Rhea 19809, 19810; KEGG R00469; MetaNetX MNXR105091

13. Urea carboxylase, EC 6.3.4.6
   ATP + Bicarbonate + Urea <=> ADP + Allophanate + H+ + Phosphate  (cytosol)
   Rhea 20896, 20897; KEGG R00774; MetaNetX MNXR105149

14. Allophanate hydrolase, EC 3.5.1.54
   Allophanate + H2O + 3 H+ => 2 CO2 + 2 Ammonium  (cytosol)
   Genes: ACHFPADA_03603
   Rhea 19029, 19030; KEGG R00005; MetaNetX MNXR95786

Subsystem: Nitrogen metabolism